Lactobacillus rhamnosus CASL (Tjmoutinho/Lactobacillus): Retinol metabolism
Organism: Lacticaseibacillus rhamnosus CASL
4 reactions and 3 genes.
The model file names no subsystems; reactions are grouped by the subsystem or pathway that their identifiers have in BiGG, VMH, KEGG or MetaCyc, so a group may be only a fragment of its pathway.

1. Palmitoyl-CoA:retinol O-acyltransferase, EC 2.3.1.76
   Palmitoyl-CoA + Retinol <-> CoA + Retinol palmitate  (cytosol)
   Genes: 1078018_._5_._peg_._1409

2. Acyl-CoA:retinol O-acyltransferase, EC 2.3.1.76
   Retinol + Acyl-CoA <-> CoA + H+ + Retinyl ester  (cytosol)
   Genes: 1078018_._5_._peg_._1409

3. Retinol:NAD+ oxidoreductase, EC 1.1.1.1, 1.1.1.105
   NAD + Retinol <-> NADH + H+ + Retinal  (cytosol)
   Genes: 1078018_._5_._peg_._1676 or 1078018_._5_._peg_._893

4. Palmitoyl-CoA:retinol O-acyltransferase, EC 2.3.1.76
   Palmitoyl-CoA + 11-cis-Retinol <-> CoA + 11-cis-Retinyl palmitate  (cytosol)
   Genes: 1078018_._5_._peg_._1409